Propanoate metabolism in Gardnerella pickettii JCP7719
Subsystem of 1261061.4 (emmamglass/bacterialvaginosis_interactions), a genome-scale metabolic model of Gardnerella pickettii JCP7719. It holds 5 reactions and 6 genes.
The model file names no subsystems; reactions are grouped by the subsystem or pathway that their identifiers have in BiGG, VMH, KEGG or MetaCyc, so a group may be only a fragment of its pathway.
Identifiers like gvg:HMPREF0421_20527 are KEGG genes, often of other species, which seem to stand in for this genome's matching genes.

1. 2-Hydroxybutyrate:NAD+ oxidoreductase, EC 1.1.1.27
   2-Hydroxybutyrate + NAD ⇌ 2-Oxobutyrate + NADH + H+  (cytosol)
   Genes: gvg:HMPREF0421_20527 or gva:HMPREF0424_0663

2. 2-Oxobutanoate formate lyase, EC 2.3.1.-, 2.3.1.54
   CoA + 2-Oxobutyrate ⇌ Formate + Propionyl-CoA  (cytosol)
   Genes: gvg:HMPREF0421_20633

3. PTAALT-RXN, EC 2.3.1.-, 2.3.1.222, 2.3.1.8
   Phosphate + Propionyl-CoA ⇌ Propionyl phosphate + CoA  (cytosol)
   Genes: gvh:HMPREF9231_0975

4. ATP:propanoate phosphotransferase, EC 2.7.2.1, 2.7.2.15
   Propionate + ATP ⇌ ADP + Propionyl phosphate  (cytosol)
   Genes: gvh:HMPREF9231_0976

5. Propane-1,2-diol:NAD+ oxidoreductase, EC 1.1.1.77
   1,2-Propanediol + NAD ⇌ L-Lactaldehyde + NADH + H+  (cytosol)
   Genes: gvh:HMPREF9231_0868